Inositol phosphate metabolism in an organism or community that the file does not name
Subsystem of SRR9220002.asm1 (Gibbons-Lab/2021_microbiome_course_data), a genome-scale metabolic model of an organism or community that the file does not name. It holds 3 reactions and 2 genes.
The model file names no subsystems; reactions are grouped by the subsystem or pathway that their identifiers have in BiGG, VMH, KEGG or MetaCyc, so a group may be only a fragment of its pathway.

1. Myo Inositol 1 phosphate synthase (MI1PS), EC 5.5.1.4
   D-Glucose 6-phosphate => 1D-myo-Inositol 1-phosphate  (cytosol)
   Genes: k141_5_100
   MetaNetX MNXR101571

2. 1D-myo-inositol-3-phosphate lyase (isomerizing) (MI3PS), EC 5.5.1.4
   D-Glucose 6-phosphate <=> 1D-myo-Inositol 3-phosphate  (cytosol)
   Genes: k141_5_100
   Rhea 10716, 10717; KEGG R07324; MetaNetX MNXR101575

3. 1D-myo-Inositol 3-phosphate phosphohydrolase (MI3PP), EC 3.1.3.25
   H2O + 1D-myo-Inositol 3-phosphate => Myo-Inositol + Phosphate  (cytosol)
   Genes: k141_28_91
   Rhea 30739, 30740; KEGG R01187; MetaNetX MNXR101574

Genes: k141_5_100, k141_28_91